MetaCyc:NAD(P)/NADPH interconversion in an organism or community that the file does not name
Subsystem of Model Exported from COBRA Toolbox (emilpaulitz/PCM), a genome-scale metabolic model of an organism or community that the file does not name. It holds 5 reactions and 2 genes.

reaction | equation | compartment | EC | gene rule | PMID
NAD kinase | Adenosine 5-triphosphate + NAD+ => NADP+ + Adenosine 5-diphosphate + H+, proton | chloroplast | 2.7.1.23 | ATCol_0_1G29440 | -
ATP:NADH 2'-phosphotransferase | Adenosine 5-triphosphate + NADH => NADPH + Adenosine 5-diphosphate + H+, proton | chloroplast | - | - | -
NADPH:NAD+ oxidoreductase | NADPH + NAD+ => NADH + NADP+ | chloroplast | - | - | -
NADPH:NAD+ oxidoreductase (reversible) | NADH + NADP+ => NADPH + NAD+ | chloroplast | - | - | -
NADP+ 2'-phosphohydrolase | H2O, water + NADP+ => Orthophosphate + NAD+ | chloroplast | - | ATCol_0_2G33810 | -

Genes: ATCol_0_1G29440, ATCol_0_2G33810